Microbial metabolism in diverse environments - Chloracidobacterium thermophilum (part 2 of 2)
KEGG pathway ctm01120
Organism: Chloracidobacterium thermophilum (Prokaryotes > Bacteria > Acidobacteriota > Chloracidobacterium)
The steps and any description are KEGG's general ones. This genome's genes are matched to them by orthology.

Further reactions
- L-Glutamate <=> L-Glutamyl-tRNA(Glu). tRNA(Glu) + L-Glutamate + ATP <=> L-Glutamyl-tRNA(Glu) + Diphosphate + AMP (R05578, EC 6.1.1.17). Catalysed by glutamyl-tRNA synthetase: Cabther_A0786.
- L-Glutamyl-tRNA(Glu) <=> (S)-4-Amino-5-oxopentanoate. L-Glutamyl-tRNA(Glu) + NADPH + H+ <=> (S)-4-Amino-5-oxopentanoate + tRNA(Glu) + NADP+ (R04109, EC 1.2.1.70). Catalysed by glutamyl-tRNA reductase: Cabther_A1499, Cabther_B0077.
- (S)-4-Amino-5-oxopentanoate <=> 5-Aminolevulinate. 5-Aminolevulinate <=> (S)-4-Amino-5-oxopentanoate (R02272, EC 5.4.3.8). Catalysed by glutamate-1-semialdehyde 2,1-aminomutase: Cabther_A0879.
- 5-Aminolevulinate <=> Porphobilinogen. 2 5-Aminolevulinate <=> Porphobilinogen + 2 H2O (R00036, EC 4.2.1.24). Catalysed by porphobilinogen synthase: Cabther_A2158.
- Porphobilinogen <=> Hydroxymethylbilane. 4 Porphobilinogen + H2O <=> Hydroxymethylbilane + 4 Ammonia (R00084, EC 2.5.1.61). Catalysed by hydroxymethylbilane synthase: Cabther_A0446.
- Hydroxymethylbilane <=> Uroporphyrinogen III. Hydroxymethylbilane <=> Uroporphyrinogen III + H2O (R03165, EC 4.2.1.75). Catalysed by uroporphyrinogen-III synthase: Cabther_A1290.
- Isocitrate <=> 2-Oxoglutarate. Isocitrate + NAD+ <=> 2-Oxoglutarate + CO2 + NADH + H+ (R00709, EC 1.1.1.41). Catalysed by isocitrate dehydrogenase (NAD+): Cabther_B0391.
- 3-Phospho-D-glycerate <=> 3-Phosphonooxypyruvate. 3-Phospho-D-glycerate + NAD+ <=> 3-Phosphonooxypyruvate + NADH + H+ (R01513, EC 1.1.1.95). Catalysed by D-3-phosphoglycerate dehydrogenase / 2-oxoglutarate reductase: Cabther_A0892.
- D-Fructose 6-phosphate <=> D-Fructose 1,6-bisphosphate. Diphosphate + D-Fructose 6-phosphate <=> Orthophosphate + D-Fructose 1,6-bisphosphate (R00764, EC 2.7.1.90). Catalysed by ATP-dependent phosphofructokinase / diphosphate-dependent phosphofructokinase: Cabther_A1892.
- D-Ribose 5-phosphate <=> 5-Phospho-alpha-D-ribose 1-diphosphate. ATP + D-Ribose 5-phosphate <=> AMP + 5-Phospho-alpha-D-ribose 1-diphosphate (R01049, EC 2.7.6.1). Catalysed by ribose-phosphate pyrophosphokinase: Cabther_A1644.
- L-Serine <=> O-Acetyl-L-serine. L-Serine + Acetyl-CoA <=> O-Acetyl-L-serine + CoA (R00586, EC 2.3.1.30). Catalysed by serine O-acetyltransferase: Cabther_A2049.
- L-Serine <=> 5,10-Methylenetetrahydromethanopterin. L-Serine + 5,6,7,8-Tetrahydromethanopterin <=> 5,10-Methylenetetrahydromethanopterin + Glycine + H2O (R09099, EC 2.1.2.1). Catalysed by glycine hydroxymethyltransferase: Cabther_A1192.
- 2-Phospho-D-glycerate <=> 3-Phospho-D-glycerate (R01518, EC 5.4.2.11). Catalysed by 2,3-bisphosphoglycerate-dependent phosphoglycerate mutase: Cabther_A2018.
- alpha-D-Glucose 6-phosphate <=> beta-D-Fructose 6-phosphate (R02740, EC 5.3.1.9). Catalysed by transaldolase / glucose-6-phosphate isomerase: Cabther_A1295.
- Homogentisate <=> 4-Maleylacetoacetate. Homogentisate + Oxygen <=> 4-Maleylacetoacetate (R02519, EC 1.13.11.5). Catalysed by homogentisate 1,2-dioxygenase: Cabther_A1781.
- 4-Hydroxybenzoate <=> Phenol. 4-Hydroxybenzoate <=> Phenol + CO2 (R01238, EC 4.1.1.61). Catalysed by flavin prenyltransferase: Cabther_A1714.
- D-Gluconic acid <=> 6-Phospho-D-gluconate. ATP + D-Gluconic acid <=> ADP + 6-Phospho-D-gluconate (R01737, EC 2.7.1.12). Catalysed by gluconokinase: Cabther_A1231.
- 2-Dehydro-3-deoxy-D-gluconate <=> (4S)-4,6-Dihydroxy-2,5-dioxohexanoate. 2-Dehydro-3-deoxy-D-gluconate + NAD+ <=> (4S)-4,6-Dihydroxy-2,5-dioxohexanoate + NADH + H+ (R01542, EC 1.1.1.127). Catalysed by 2-dehydro-3-deoxy-D-gluconate 5-dehydrogenase: Cabther_B0112.
- 3-Hydroxypimeloyl-CoA <=> 3-Oxopimeloyl-CoA. 3-Hydroxypimeloyl-CoA + NAD+ <=> 3-Oxopimeloyl-CoA + NADH + H+ (R05305, EC 1.1.1.35). Catalysed by 3-hydroxyacyl-CoA dehydrogenase / enoyl-CoA hydratase / 3-hydroxybutyryl-CoA epimerase: Cabther_B0570; 3-hydroxyacyl-CoA dehydrogenase: Cabther_A1474.
- 3-Oxopimeloyl-CoA <=> Glutaryl-CoA. 3-Oxopimeloyl-CoA + CoA <=> Glutaryl-CoA + Acetyl-CoA (R05586, EC 2.3.1.16). Catalysed by acetyl-CoA acyltransferase: Cabther_A1476.
- Ammonia <=> L-Glutamine. ATP + L-Glutamate + Ammonia <=> ADP + Orthophosphate + L-Glutamine (R00253, EC 6.3.1.2). Catalysed by glutamine synthetase: Cabther_A2003.
- 3'-Phosphoadenylyl sulfate <=> Adenylyl sulfate. 3'-Phosphoadenylyl sulfate + H2O <=> Adenylyl sulfate + Orthophosphate (R00508, EC 3.1.3.7). Catalysed by 3'(2'), 5'-bisphosphate nucleotidase: Cabther_A1190; bifunctional oligoribonuclease and PAP phosphatase NrnA: Cabther_A0620.
- O-Succinyl-L-homoserine + Hydrogen sulfide <=> L-Homocysteine + Succinate (R01288, EC 2.5.1.48). Catalysed by cystathionine gamma-synthase: Cabther_A0012.
- D-Glucose 1-phosphate <=> UDP-glucose. UTP + D-Glucose 1-phosphate <=> Diphosphate + UDP-glucose (R00289, EC 2.7.7.9). Catalysed by UTP--glucose-1-phosphate uridylyltransferase: Cabther_A0873.
- UDP-glucose <=> UDP-glucuronate. UDP-glucose + H2O + 2 NAD+ <=> UDP-glucuronate + 2 NADH + 2 H+ (R00286, EC 1.1.1.22). Catalysed by UDPglucose 6-dehydrogenase: Cabther_A1742.
- Ethanol <=> Acetaldehyde. Ethanol + NAD+ <=> Acetaldehyde + NADH + H+ (R00754, EC 1.1.1.1). Catalysed by alcohol dehydrogenase, propanol-preferring: Cabther_A1652.
- D-Fructose 1-phosphate <=> Glycerone phosphate. D-Fructose 1-phosphate <=> Glycerone phosphate + D-Glyceraldehyde (R02568, EC 4.1.2.13). Catalysed by fructose-bisphosphate aldolase, class I: Cabther_A1736.
- beta-D-Glucose <=> D-Glucono-1,5-lactone. beta-D-Glucose + NAD+ <=> D-Glucono-1,5-lactone + NADH + H+ (R01520, EC 1.1.1.47). Catalysed by glucose 1-dehydrogenase: Cabther_B0727.
- beta-D-Glucose <=> D-Glucono-1,5-lactone. beta-D-Glucose + NADP+ <=> D-Glucono-1,5-lactone + NADPH + H+ (R01521, EC 1.1.1.47). Catalysed by glucose 1-dehydrogenase: Cabther_B0727.
- beta-D-Glucose <=> beta-D-Glucose 6-phosphate. ATP + beta-D-Glucose <=> ADP + beta-D-Glucose 6-phosphate (R01600, EC 2.7.1.2). Catalysed by glucokinase: Cabther_A1232.
- beta-D-Glucose <=> beta-D-Glucose 6-phosphate. Polyphosphate + beta-D-Glucose <=> Polyphosphate + beta-D-Glucose 6-phosphate (R02187, EC 2.7.1.63). Catalysed by polyphosphate glucokinase: Cabther_A1233.
- alpha-D-Glucose <=> alpha-D-Glucose 6-phosphate. ATP + alpha-D-Glucose <=> ADP + alpha-D-Glucose 6-phosphate (R01786, EC 2.7.1.2). Catalysed by glucokinase: Cabther_A1232.
- alpha-D-Glucose <=> alpha-D-Glucose 6-phosphate. Polyphosphate + alpha-D-Glucose <=> Polyphosphate + alpha-D-Glucose 6-phosphate (R02189, EC 2.7.1.63). Catalysed by polyphosphate glucokinase: Cabther_A1233.
- Benzoyl phosphate <=> Benzoate. Benzoyl phosphate + H2O <=> Benzoate + Orthophosphate (R01421, EC 3.6.1.7). Catalysed by acylphosphatase: Cabther_B0184.
- Pyridoxamine <=> Pyridoxal. Pyridoxamine + H2O + Oxygen <=> Pyridoxal + Ammonia + Hydrogen peroxide (R01710, EC 1.4.3.5). Catalysed by pyridoxamine 5'-phosphate oxidase: Cabther_A0215.
- Pyridoxine <=> Pyridoxal. Pyridoxine + Oxygen <=> Pyridoxal + Hydrogen peroxide (R01711, EC 1.4.3.5). Catalysed by pyridoxamine 5'-phosphate oxidase: Cabther_A0215.
- L-Homoserine <=> O-Phospho-L-homoserine. ATP + L-Homoserine <=> ADP + O-Phospho-L-homoserine (R01771, EC 2.7.1.39). Catalysed by homoserine kinase: Cabther_A2199.
- O-Phospho-L-homoserine <=> L-Threonine. O-Phospho-L-homoserine + H2O <=> L-Threonine + Orthophosphate (R01466, EC 4.2.3.1). Catalysed by threonine synthase: Cabther_A0470.
- L-Threonine <=> Glycine. L-Threonine <=> Glycine + Acetaldehyde (R00751, EC 4.1.2.48). Catalysed by threonine aldolase: Cabther_A1977.
- L-Homoserine <=> L-Aspartate 4-semialdehyde. L-Homoserine + NAD+ <=> L-Aspartate 4-semialdehyde + NADH + H+ (R01773, EC 1.1.1.3). Catalysed by homoserine dehydrogenase: Cabther_A1945; bifunctional aspartokinase / homoserine dehydrogenase 1: Cabther_A1842.
- L-Homoserine <=> L-Aspartate 4-semialdehyde. L-Homoserine + NADP+ <=> L-Aspartate 4-semialdehyde + NADPH + H+ (R01775, EC 1.1.1.3). Catalysed by homoserine dehydrogenase: Cabther_A1945; bifunctional aspartokinase / homoserine dehydrogenase 1: Cabther_A1842.
- L-Homoserine <=> O-Succinyl-L-homoserine. Succinyl-CoA + L-Homoserine <=> CoA + O-Succinyl-L-homoserine (R01777, EC 2.3.1.46). Catalysed by homoserine O-acetyltransferase/O-succinyltransferase: Cabther_B0066.
- (S)-Lactate <=> Pyruvate. (S)-Lactate + NAD+ <=> Pyruvate + NADH + H+ (R00703, EC 1.1.1.27). Catalysed by L-lactate dehydrogenase: Cabther_A0304.
- (4R,7R)-4-Isopropenyl-7-methyl-2-oxo-oxepanone <=> (3R)-6-Hydroxy-3-isopropenyl-heptanoate. (4R,7R)-4-Isopropenyl-7-methyl-2-oxo-oxepanone + H2O <=> (3R)-6-Hydroxy-3-isopropenyl-heptanoate (R06390, EC 3.1.1.83). Catalysed by epsilon-lactone hydrolase: Cabther_B0566.
- epsilon-Caprolactone <=> 6-Hydroxyhexanoic acid. epsilon-Caprolactone + H2O <=> 6-Hydroxyhexanoic acid (R03751, EC 3.1.1.83). Catalysed by epsilon-lactone hydrolase: Cabther_B0566.
- LL-2,6-Diaminoheptanedioate <=> meso-2,6-Diaminoheptanedioate (R02735, EC 5.1.1.7). Catalysed by diaminopimelate epimerase: Cabther_A0345.
- meso-2,6-Diaminoheptanedioate <=> L-Lysine. meso-2,6-Diaminoheptanedioate <=> L-Lysine + CO2 (R00451, EC 4.1.1.20). Catalysed by diaminopimelate decarboxylase: Cabther_A1140.
- D-Allose 6-phosphate <=> D-Allulose 6-phosphate (R09030, EC 5.3.1.6). Catalysed by ribose 5-phosphate isomerase B: Cabther_A1193.
- 7-Methyl-3-oxo-6-octenoyl-CoA <=> 5-Methylhex-4-enoyl-CoA + Acetyl-CoA. 7-Methyl-3-oxo-6-octenoyl-CoA + CoA <=> 5-Methylhex-4-enoyl-CoA + Acetyl-CoA (R08091, EC 2.3.1.16). Catalysed by acetyl-CoA acyltransferase: Cabther_A1476.
- (2E)-5-Methylhexa-2,4-dienoyl-CoA <=> 3-Hydroxy-5-methylhex-4-enoyl-CoA. (2E)-5-Methylhexa-2,4-dienoyl-CoA + H2O <=> 3-Hydroxy-5-methylhex-4-enoyl-CoA (R08093, EC 4.2.1.17). Catalysed by 3-hydroxyacyl-CoA dehydrogenase / enoyl-CoA hydratase / 3-hydroxybutyryl-CoA epimerase: Cabther_B0570.
- 3-Hydroxy-5-methylhex-4-enoyl-CoA <=> 5-Methyl-3-oxo-4-hexenoyl-CoA. 3-Hydroxy-5-methylhex-4-enoyl-CoA + NAD+ <=> 5-Methyl-3-oxo-4-hexenoyl-CoA + NADH + H+ (R08094, EC 1.1.1.35). Catalysed by 3-hydroxyacyl-CoA dehydrogenase / enoyl-CoA hydratase / 3-hydroxybutyryl-CoA epimerase: Cabther_B0570.
- 5-Methyl-3-oxo-4-hexenoyl-CoA <=> 3-Methylcrotonyl-CoA. 5-Methyl-3-oxo-4-hexenoyl-CoA + CoA <=> 3-Methylcrotonyl-CoA + Acetyl-CoA (R08095, EC 2.3.1.16). Catalysed by acetyl-CoA acyltransferase: Cabther_A1476.
- O-Phospho-L-serine <=> 3-Phosphonooxypyruvate. O-Phospho-L-serine + 2-Oxoglutarate <=> 3-Phosphonooxypyruvate + L-Glutamate (R04173, EC 2.6.1.52). Catalysed by phosphoserine aminotransferase: Cabther_A0876.
- Protoanemonin <=> cis-Acetylacrylate. Protoanemonin + H2O <=> cis-Acetylacrylate (R05510, EC 3.1.1.45). Catalysed by carboxymethylenebutenolidase: Cabther_A1261, Cabther_B0114.
- cis-4-Carboxymethylenebut-2-en-4-olide <=> 2-Maleylacetate. cis-4-Carboxymethylenebut-2-en-4-olide + H2O <=> 2-Maleylacetate (R03893, EC 3.1.1.45). Catalysed by carboxymethylenebutenolidase: Cabther_A1261, Cabther_B0114.
- 1,2-Dichloroethane <=> 2-Chloroethanol. 1,2-Dichloroethane + H2O <=> 2-Chloroethanol + Hydrochloric acid (R05284, EC 3.8.1.5). Catalysed by haloalkane dehalogenase: Cabther_A0951.
- Chloroacetaldehyde <=> Chloroacetic acid. Chloroacetaldehyde + NAD+ + H2O <=> Chloroacetic acid + NADH + H+ (R05286, EC 1.2.1.3). Catalysed by aldehyde dehydrogenase (NAD+): Cabther_B0254.
- trans-1,3-Dichloropropene <=> trans-3-Chloro-2-propene-1-ol. trans-1,3-Dichloropropene + H2O <=> trans-3-Chloro-2-propene-1-ol + Hydrochloric acid (R05367, EC 3.8.1.5). Catalysed by haloalkane dehalogenase: Cabther_A0951.
- trans-3-Chloro-2-propene-1-ol <=> trans-3-Chloroallyl aldehyde. trans-3-Chloro-2-propene-1-ol + NAD+ <=> trans-3-Chloroallyl aldehyde + NADH + H+ (R05233, EC 1.1.1.1). Catalysed by alcohol dehydrogenase, propanol-preferring: Cabther_A1652.
- trans-3-Chloroallyl aldehyde <=> trans-3-Chloroacrylic acid. trans-3-Chloroallyl aldehyde + H2O <=> trans-3-Chloroacrylic acid + 2 H+ (R05237, EC 1.2.1.3). Catalysed by aldehyde dehydrogenase (NAD+): Cabther_B0254.
- cis-1,3-Dichloropropene <=> cis-3-Chloro-2-propene-1-ol. cis-1,3-Dichloropropene + H2O <=> cis-3-Chloro-2-propene-1-ol + Hydrochloric acid (R05368, EC 3.8.1.5). Catalysed by haloalkane dehalogenase: Cabther_A0951.
- cis-3-Chloro-2-propene-1-ol <=> cis-3-Chloroallyl aldehyde. cis-3-Chloro-2-propene-1-ol + NAD+ <=> cis-3-Chloroallyl aldehyde + NADH + H+ (R05234, EC 1.1.1.1). Catalysed by alcohol dehydrogenase, propanol-preferring: Cabther_A1652.
- cis-3-Chloroallyl aldehyde <=> cis-3-Chloroacrylic acid. cis-3-Chloroallyl aldehyde + H2O <=> cis-3-Chloroacrylic acid + 2 H+ (R05238, EC 1.2.1.3). Catalysed by aldehyde dehydrogenase (NAD+): Cabther_B0254.
- 1,3,4,6-Tetrachloro-1,4-cyclohexadiene <=> 2,4,5-Trichloro-2,5-cyclohexadiene-1-ol. 1,3,4,6-Tetrachloro-1,4-cyclohexadiene + H2O <=> 2,4,5-Trichloro-2,5-cyclohexadiene-1-ol + Hydrochloric acid (R05369, EC 3.8.1.5). Catalysed by haloalkane dehalogenase: Cabther_A0951.
- 2,4,5-Trichloro-2,5-cyclohexadiene-1-ol <=> 2,5-Dichloro-2,5-cyclohexadiene-1,4-diol. 2,4,5-Trichloro-2,5-cyclohexadiene-1-ol + H2O <=> 2,5-Dichloro-2,5-cyclohexadiene-1,4-diol + Hydrochloric acid (R05370, EC 3.8.1.5). Catalysed by haloalkane dehalogenase: Cabther_A0951.
- Phenylacetaldehyde <=> Phenylacetic acid. Phenylacetaldehyde + NAD+ + H2O <=> Phenylacetic acid + NADH + H+ (R02536, EC 1.2.1.39). Catalysed by phenylacetaldehyde dehydrogenase: Cabther_B0098.
- Benzoylacetyl-CoA <=> Benzoyl-CoA. Benzoylacetyl-CoA + CoA <=> Benzoyl-CoA + Acetyl-CoA (R05506, EC 2.3.1.16). Catalysed by acetyl-CoA acyltransferase: Cabther_A1476.
- cis-2-Chloro-4-carboxymethylenebut-2-en-1,4-olide <=> 2-Chloromaleylacetate. cis-2-Chloro-4-carboxymethylenebut-2-en-1,4-olide + H2O <=> 2-Chloromaleylacetate (R05511, EC 3.1.1.45). Catalysed by carboxymethylenebutenolidase: Cabther_A1261, Cabther_B0114.
- trans-4-Carboxymethylenebut-2-en-4-olide <=> 2-Maleylacetate. trans-4-Carboxymethylenebut-2-en-4-olide + H2O <=> 2-Maleylacetate (R06838, EC 3.1.1.45). Catalysed by carboxymethylenebutenolidase: Cabther_A1261, Cabther_B0114.
- (4S,7R)-4-Isopropenyl-7-methyl-2-oxo-oxepanone <=> (3S)-6-Hydroxy-3-isopropenyl-heptanoate. (4S,7R)-4-Isopropenyl-7-methyl-2-oxo-oxepanone + H2O <=> (3S)-6-Hydroxy-3-isopropenyl-heptanoate (R06392, EC 3.1.1.83). Catalysed by epsilon-lactone hydrolase: Cabther_B0566.
- 2,5-Dichloro-carboxymethylenebut-2-en-4-olide <=> 2,5-Dichloro-4-oxohex-2-enedioate. 2,5-Dichloro-carboxymethylenebut-2-en-4-olide + H2O <=> 2,5-Dichloro-4-oxohex-2-enedioate (R06835, EC 3.1.1.45). Catalysed by carboxymethylenebutenolidase: Cabther_A1261, Cabther_B0114.
- 1-Hydroxymethylnaphthalene <=> 1-Naphthaldehyde. 1-Hydroxymethylnaphthalene + NAD+ <=> 1-Naphthaldehyde + NADH + H+ (R06917, EC 1.1.1.1). Catalysed by alcohol dehydrogenase, propanol-preferring: Cabther_A1652.
- (2-Naphthyl)methanol <=> 2-Naphthaldehyde. (2-Naphthyl)methanol + NAD+ <=> 2-Naphthaldehyde + NADH + H+ (R06927, EC 1.1.1.1). Catalysed by alcohol dehydrogenase, propanol-preferring: Cabther_A1652.
- beta-1,2,3,4,5,6-Hexachlorocyclohexane <=> beta-2,3,4,5,6-Pentachlorocyclohexanol. beta-1,2,3,4,5,6-Hexachlorocyclohexane + H2O <=> beta-2,3,4,5,6-Pentachlorocyclohexanol + Hydrochloric acid (R07669, EC 3.8.1.5). Catalysed by haloalkane dehalogenase: Cabther_A0951.
- beta-2,3,4,5,6-Pentachlorocyclohexanol <=> beta-2,3,5,6-Tetrachloro-1,4-cyclohexanediol. beta-2,3,4,5,6-Pentachlorocyclohexanol + H2O <=> beta-2,3,5,6-Tetrachloro-1,4-cyclohexanediol + Hydrochloric acid (R07670, EC 3.8.1.5). Catalysed by haloalkane dehalogenase: Cabther_A0951.
- Links (R)-(+)-Citronellal and Citronellate. (R)-(+)-Citronellal + NAD+ + H2O <=> Citronellate + NADH + H+ (R08087, EC 1.2.1.-). Catalysed by citronellol/citronellal dehydrogenase: Cabther_A2042.
- Citronellyl-CoA <=> Geranoyl-CoA. Citronellyl-CoA + Acceptor <=> Geranoyl-CoA + Reduced acceptor (R08089, EC 1.3.99.-). Catalysed by citronellyl-CoA dehydrogenase: Cabther_A1889.
- Links (S)-(-)-Citronellal and Citronellate. (S)-(-)-Citronellal + NAD+ + H2O <=> Citronellate + NADH + H+ (R08096, EC 1.2.1.-). Catalysed by citronellol/citronellal dehydrogenase: Cabther_A2042.
- 5-Fluoromuconolactone <=> 2-Maleylacetate. 5-Fluoromuconolactone + H2O <=> 2-Maleylacetate + Hydrofluoric acid (R08120, EC 3.1.1.45). Catalysed by carboxymethylenebutenolidase: Cabther_A1261, Cabther_B0114.
- 4-Fluoromuconolactone <=> 2-Maleylacetate. 4-Fluoromuconolactone + H2O <=> 2-Maleylacetate + Hydrofluoric acid (R08121, EC 3.1.1.45). Catalysed by carboxymethylenebutenolidase: Cabther_A1261, Cabther_B0114.
- 2,3,5-Trichlorodienelactone <=> 2,3,5-Trichloromaleylacetate. 2,3,5-Trichlorodienelactone + H2O <=> 2,3,5-Trichloromaleylacetate (R09136, EC 3.1.1.45). Catalysed by carboxymethylenebutenolidase: Cabther_A1261, Cabther_B0114.
- 3-Chloro-2-methyldienelactone <=> 3-Chloro-2-methylmaleylacetate. 3-Chloro-2-methyldienelactone + H2O <=> 3-Chloro-2-methylmaleylacetate (R09220, EC 3.1.1.45). Catalysed by carboxymethylenebutenolidase: Cabther_A1261, Cabther_B0114.
- 2-Chloro-5-methyl-cis-dienelactone <=> 2-Chloro-5-methylmaleylacetate. 2-Chloro-5-methyl-cis-dienelactone + H2O <=> 2-Chloro-5-methylmaleylacetate (R09222, EC 3.1.1.45). Catalysed by carboxymethylenebutenolidase: Cabther_A1261, Cabther_B0114.
- Links beta-Citronellol and (R)-(+)-Citronellal. beta-Citronellol + NAD+ <=> (R)-(+)-Citronellal + NADH + H+ (R10125, EC 1.1.1.-). Catalysed by citronellol/citronellal dehydrogenase: Cabther_A2042.
- Links (-)-Citronellol and (S)-(-)-Citronellal. (-)-Citronellol + NAD+ <=> (S)-(-)-Citronellal + NADH + H+ (R10126, EC 1.1.1.-). Catalysed by citronellol/citronellal dehydrogenase: Cabther_A2042.
- 3,24-Dioxocholest-4-en-26-oyl-CoA <=> 3-Oxochol-4-en-24-oyl-CoA. 3,24-Dioxocholest-4-en-26-oyl-CoA + CoA <=> 3-Oxochol-4-en-24-oyl-CoA + Propanoyl-CoA (R13467, EC 2.3.1.16). Catalysed by acetyl-CoA acyltransferase: Cabther_A1476.
- 3,22-Dioxochol-4-en-24-oyl-CoA <=> 3-Oxopregnene-20-carboxyl-CoA. 3,22-Dioxochol-4-en-24-oyl-CoA + CoA <=> 3-Oxopregnene-20-carboxyl-CoA + Acetyl-CoA (R13471, EC 2.3.1.16). Catalysed by acetyl-CoA acyltransferase: Cabther_A1476.
- 3-[(3aS,4S,5R,7aS)-5-Hydroxy-7a-methyl-1-oxooctahydro-1H-inden-4-yl]-3-oxopropanoyl-CoA <=> (3aS,4S,5R,7aS)-5-Hydroxy-7a-methyl-1-oxooctahydro-1H-indene-4-carboxyl-CoA + Acetyl-CoA. 3-[(3aS,4S,5R,7aS)-5-Hydroxy-7a-methyl-1-oxooctahydro-1H-inden-4-yl]-3-oxopropanoyl-CoA + CoA <=> (3aS,4S,5R,7aS)-5-Hydroxy-7a-methyl-1-oxooctahydro-1H-indene-4-carboxyl-CoA + Acetyl-CoA (R13479, EC 2.3.1.16). Catalysed by acetyl-CoA acyltransferase: Cabther_A1476.
- 9-Carboxy-6-methyl-3,7-dioxononanoyl-CoA <=> 7-Carboxy-4-methyl-5-oxoheptanoyl-CoA. 9-Carboxy-6-methyl-3,7-dioxononanoyl-CoA + CoA <=> 7-Carboxy-4-methyl-5-oxoheptanoyl-CoA + Acetyl-CoA (R13483, EC 2.3.1.16). Catalysed by acetyl-CoA acyltransferase: Cabther_A1476.

Modules complete in this genome
- Pentose phosphate pathway (Pentose phosphate cycle) (M00004)
- Pentose phosphate pathway, oxidative phase, glucose-6P => ribulose-5P (M00006)
- Pentose phosphate pathway, non-oxidative phase, fructose-6P => ribose-5P (M00007)
- Phosphate acetyltransferase-acetate kinase pathway, acetyl-CoA => acetate (M00579)
- CAM (Crassulacean acid metabolism), dark (M00168)
- CAM (Crassulacean acid metabolism), light (M00169)

Related pathways
- Glycolysis / Gluconeogenesis; Citrate cycle (TCA cycle); Pentose phosphate pathway; Fructose and mannose metabolism; Ascorbate and aldarate metabolism; Purine metabolism; Glycine, serine and threonine metabolism; Lysine biosynthesis; Lysine degradation; Tyrosine metabolism; Phenylalanine metabolism; Chlorocyclohexane and chlorobenzene degradation; Benzoate degradation; Fluorobenzoate degradation; Inositol phosphate metabolism; Pyruvate metabolism; Toluene degradation; Chloroalkane and chloroalkene degradation; Naphthalene degradation; Aminobenzoate degradation; Glyoxylate and dicarboxylate metabolism; Styrene degradation; Methane metabolism; Carbon fixation by Calvin cycle; Other carbon fixation pathways; Vitamin B6 metabolism; Nicotinate and nicotinamide metabolism; Limonene degradation; Pinene, camphor and geraniol degradation; Nitrogen metabolism; Sulfur metabolism; Caprolactam degradation
